Sulfur cycle - Campylobacter iguaniorum
KEGG pathway caj01320
Organism: Campylobacter iguaniorum (Prokaryotes > Bacteria > Campylobacterota > Campylobacter)
Genes are placed on KEGG's reference pathway by orthology. The organism may not use every step.
Class: Pathway map

Sulfur is one of the six most common chemical elements CHNOPS that constitute living organisms. This map shows a biogeochemical cycle of sulfur compounds and how different microorganisms are responsible for chemical transformations under different environments including atmospheric, hydrospheric and lithospheric environments. Details of chemical reactions and responsible enzymes are shown in map00920 for Sulfur metabolism. Here chemical transformations are represented by KEGG modules, including sulfur reduction from elemental sulfur to hydrogen sulfide by sulfur-reducing bacteria and archaea, sulfide oxidation from hydrogen sulfide to elemental sulfur by sulfur-oxidizing phototrophs, sulfur oxidataion from thiosulfate to sulfate by sulfur-oxidizing chemotrophs, dissimilatory sulfate reduction by sulfate-reducing bacteria and archaea, and assimilatory sulfate reduction by both prokaryotes and eukaryotes excluding animals.

Reactions
* Sulfate => Adenylyl sulfate. ATP + Sulfate <=> Diphosphate + Adenylyl sulfate (R00529, EC 2.7.7.4). Catalysed by sulfate adenylyltransferase: sat (CIG1485E_0466).
* Hydrogen sulfide => L-Cysteine. O-Acetyl-L-serine + Hydrogen sulfide <=> L-Cysteine + Acetate (R00897, EC 2.5.1.47). Catalysed by cysteine synthase: cysK (CIG1485E_1027).

Modules complete in this genome
* Cysteine biosynthesis, serine => cysteine (M00021)
